SRR9220134.asm1 (Gibbons-Lab/2021_microbiome_course_data): Alternate Carbon and Nitrogen source, Amines and Polyamines Metabolism
Organism: an organism or community that the file does not name
21 reactions and 14 genes.
The model file names no subsystems; reactions are grouped by the subsystem or pathway that their identifiers have in BiGG, VMH, KEGG or MetaCyc, so a group may be only a fragment of its pathway.

reaction | equation | compartment | EC | gene rule | PMID
BETALDHy: Betaine-aldehyde dehydrogenase | Betaine aldehyde + H2O + NADP+ → Glycine betaine + 2 H+ + NADPH | cytosol | 1.2.1.8 | k141_2_33 | -
GBDM: Glycine betaine demethylase | Glycine betaine + H2O + O2 → N,N-Dimethylglycine + Formaldehyde + Hydrogen peroxide | cytosol | - | k141_222_16 | -
DMGDH2: Dimethylglycine dehydrogenase | N,N-Dimethylglycine + H2O + NAD+ ⇌ Formaldehyde + H+ + NADH + Sarcosine | cytosol | - | k141_109_109 and k141_215_179 | -
SARCOX2: Sarcosine oxidase  tetrahydrofolate dependent | O2 + Sarcosine + 5,6,7,8-Tetrahydrofolate → Glycine + Hydrogen peroxide + 5,10-Methylenetetrahydrofolate | cytosol | - | k141_179_21 | -
CHOLSH: CHOLINE-SULFATASE-RXN | Choline sulfate + H2O → Choline + H+ + Sulfate | cytosol | 3.1.6.6 | k141_14_97 | -
CREAT: Creatinase | Creatine cytosol + H2O → Sarcosine + Urea | cytosol | - | k141_117_19 | -
CRNDH: Carnitine 3 dehydrogenase | L-Carnitine + NAD+ → 3 dehydrocarnitine + H+ + NADH | cytosol | - | - | -
OCOAT4: 3 oxoacid CoA transferase  Succinyl CoA dehydrocarnitine | 3 dehydrocarnitine + Succinyl-CoA → 3 dehydrocarnitine coenzyme A + Succinate | cytosol | - | k141_110_31 and k141_110_32 | -
GLYBACT1r: Glycine betaine CoA C acetyltransferase | CoA + 3 dehydrocarnitine coenzyme A ⇌ Acetyl-CoA + Glycine betaine coenzyme A | cytosol | - | k141_249_29 | -
GLYBCOAT: Glycine betaine CoA thioesterase | Glycine betaine coenzyme A + H2O → CoA + Glycine betaine + H+ | cytosol | - | - | -
GG15DAPAH: Gamma glutamyl delta amino valeric acid hydrolase | Gamma glutamyl gamma delta Aminovalerate acid + H2O → 5-Aminopentanoate + L-Glutamate | cytosol | - | k141_251_49 | -
GG15DAPS: Gamma glutamyl cadaverine synthase | 1,5-Diaminopentane + ATP + L-Glutamate → ADP + Gamma glutamyl cadaverine synthase + H+ + Phosphate | cytosol | - | k141_251_48 | -
GG15DAPO: Gamma glutamyl cadaverine oxidase | Gamma glutamyl cadaverine synthase + H2O + O2 → Gamma glutamyl delta Aminopentanal + Hydrogen peroxide + Ammonium | cytosol | - | k141_251_52 | -
GG15DAPDxr: Gamma glutamyl delta aminovalerate dehydrogenase | Gamma glutamyl delta Aminopentanal + H2O + NAD+ ⇌ Gamma glutamyl gamma delta Aminovalerate acid + 2 H+ + NADH | cytosol | - | k141_251_51 | -
GGDAPS: Gamma glutamyl diaminopropane synthase | 1 3 Diaminopropane + ATP + L-Glutamate → ADP + Gamma glutamyl diaminopropane + H+ + Phosphate | cytosol | - | k141_251_48 | -
GGDAPO: Gamma glutamyl diaminopropane oxidase | Gamma glutamyl diaminopropane + H2O + O2 → Gamma glutamyl beta Aminopropion aldehyde + Hydrogen peroxide + Ammonium | cytosol | - | k141_251_52 | -
GGDAPDxr: Gamma glutamyl beta aminopropionate dehydrogenase | Gamma glutamyl beta Aminopropion aldehyde + H2O + NAD+ ⇌ Gamma glutamyl gamma beta Aminopropionate + 2 H+ + NADH | cytosol | - | k141_251_51 | -
GGDAPAH: Gamma glutamyl beta aminopropionic acid hydrolase | Gamma glutamyl gamma beta Aminopropionate + H2O → Beta-Alanine + L-Glutamate | cytosol | - | k141_251_49 | -
GGSPMDS: Gamma glutamyl spermidine synthase | ATP + L-Glutamate + Spermidine → ADP + Gamma glutamyl spermidine + H+ + Phosphate | cytosol | - | k141_251_48 | -
GGSPMDO: Gamma glutamyl spermidine oxidase | Gamma glutamyl spermidine + H2O + O2 → 1 3 Diaminopropane + Gamma-glutamyl-gamma-butyraldehyde + Hydrogen peroxide | cytosol | - | k141_251_52 | -
GGGABADxr: Gamma glutamyl gamma aminobutyric acid dehydrogenase | Gamma-glutamyl-gamma-butyraldehyde + H2O + NAD+ ⇌ Gamma-glutamyl-gamma aminobutyric acid + 2 H+ + NADH | cytosol | - | k141_251_51 | -

Genes: k141_2_33, k141_14_97, k141_117_19, k141_109_109, k141_215_179, k141_222_16, k141_251_49, k141_251_51, k141_251_52, k141_251_48, k141_249_29, k141_110_31, k141_110_32, k141_179_21